Cardiolipin Biosynthesis CL(i-13:0/i-15:0/i-17:0/20:0) (PW537820)

Organism: Mus musculus
Category: Metabolic
Propagated by homology from PW449407

Description
Cardiolipin (CL) is an important component of the inner mitochondrial membrane where it constitutes about 20% of the total lipid composition. It is essential for the optimal function of numerous enzymes that are involved in mitochondrial energy metabolism (Wikipedia). Cardiolipin biosynthesis occurs mainly in the mitochondria, but there also exists an alternative synthesis route for CDP-diacylglycerol that takes place in the endoplasmic reticulum. This second route may supplement this pathway. All membrane-localized enzymes are coloured dark green in the image. First, dihydroxyacetone phosphate (or glycerone phosphate) from glycolysis is used by the cytosolic enzyme glycerol-3-phosphate dehydrogenase [NAD(+)] to synthesize sn-glycerol 3-phosphate. Second, the mitochondrial outer membrane enzyme glycerol-3-phosphate acyltransferase esterifies an acyl-group to the sn-1 position of sn-glycerol 3-phosphate to form 1-acyl-sn-glycerol 3-phosphate (lysophosphatidic acid or LPA). Third, the enzyme 1-acyl-sn-glycerol-3-phosphate acyltransferase converts LPA into phosphatidic acid (PA or 1,2-diacyl-sn-glycerol 3-phosphate) by esterifying an acyl-group to the sn-2 position of the glycerol backbone. PA is then transferred to the inner mitochondrial membrane to continue cardiolipin synthesis. Fourth, magnesium-dependent phosphatidate cytidylyltransferase catalyzes the conversion of PA into CDP-diacylglycerol. Fifth, CDP-diacylglycerol--glycerol-3-phosphate 3-phosphatidyltransferase synthesizes phosphatidylglycerophosphate (PGP). Sixth, phosphatidylglycerophosphatase and protein-tyrosine phosphatase dephosphorylates PGP to form phosphatidylglycerol (PG). Last, cardiolipin synthase catalyzes the synthesis of cardiolipin by transferring a phosphatidyl group from a second CDP-diacylglycerol to PG. It requires a divalent metal cation cofactor.

Proteins
Glycerol-3-phosphate dehydrogenase [NAD(+)], cytoplasmic (Gpd1, P13707); Glycerol-3-phosphate dehydrogenase [NAD(+)], cytoplasmic (Gpd1, Q5DTS5); 1-Acyl-sn-glycerol-3-phosphate acyltransferase epsilon (Agpat5, Q9D1E8); 1-acyl-sn-glycerol-3-phosphate acyltransferase epsilon (Agpat5, Q8CGN6); Phosphatidate cytidylyltransferase 2 (Cds2, Q99L43); Phosphatidate cytidylyltransferase 2 (Cds2, Q6NSU1); CDP-diacylglycerol--glycerol-3-phosphate 3-phosphatidyltransferase, mitochondrial (Pgs1, Q8BHF7); CDP-diacylglycerol--glycerol-3-phosphate 3-phosphatidyltransferase, mitochondrial (Pgs1, Q8R4R7); Phosphatidylglycerophosphatase and protein-tyrosine phosphatase 1 (Ptpmt1, Q66GT5); Phosphatidylglycerophosphatase and protein-tyrosine phosphatase 1 (Ptpmt1, Q9D622); Glycerol-3-phosphate acyltransferase; Cardiolipin synthase

Genes in the diagram
Gpam, Crls1

Metabolites
CDP-DG(i-13:0/i-15:0); Coenzyme A; Cytidine monophosphate; Cytidine triphosphate; Dihydroxyacetone phosphate; Glycerol 3-phosphate; Hydrogen Ion; Isopentadecanoyl-CoA; Isotridecanoyl-CoA; LysoPA(i-13:0/0:0); NAD; NADH; PA(i-13:0/i-15:0); PG(16:0/16:0); PGP(i-13:0/i-15:0); Phosphate; Pyrophosphate; Water

Reactions among these elements
1. Dihydroxyacetone phosphate + NADH => Glycerol 3-phosphate + NAD; enzyme: Glycerol-3-phosphate dehydrogenase [NAD(+)], cytoplasmic (Gpd1)
2. Isotridecanoyl-CoA + Glycerol 3-phosphate => Coenzyme A + LysoPA(i-13:0/0:0); enzyme: Glycerol-3-phosphate acyltransferase
3. LysoPA(i-13:0/0:0) + Isopentadecanoyl-CoA => PA(i-13:0/i-15:0) + Coenzyme A; enzyme: 1-Acyl-sn-glycerol-3-phosphate acyltransferase epsilon
4. Cytidine triphosphate + PA(i-13:0/i-15:0) => Pyrophosphate + CDP-DG(i-13:0/i-15:0); enzyme: Phosphatidate cytidylyltransferase 2
5. CDP-DG(i-13:0/i-15:0) + Glycerol 3-phosphate => PGP(i-13:0/i-15:0) + Cytidine monophosphate; enzyme: CDP-diacylglycerol--glycerol-3-phosphate 3-phosphatidyltransferase, mitochondrial